One subsystem of ST32125_grampos_2022gapclosed (jeremymchacon/comets_protocols), a genome-scale metabolic model of an organism or community that the file does not name: 89 reactions and 3 genes.
The model file names no subsystems; reactions are grouped by the subsystem or pathway that their identifiers have in BiGG, VMH, KEGG or MetaCyc, so a group may be only a fragment of its pathway.

reaction | equation | compartment | EC | gene rule | PMID
23cAMP transport via diffusion (extracellular to periplasm) | 2',3'-Cyclic AMP [extracellular space] <=> 2',3'-Cyclic AMP [periplasm] | several | - | - | -
23cCMP transport via diffusion (extracellular to periplasm) | 2',3'-Cyclic CMP [extracellular space] <=> 2',3'-Cyclic CMP [periplasm] | several | - | - | -
23cGMP transport via diffusion (extracellular to periplasm) | 2',3'-Cyclic GMP [extracellular space] <=> 2',3'-Cyclic GMP [periplasm] | several | - | - | -
23cUMP transport via diffusion (extracellular to periplasm) | 2',3'-Cyclic UMP [extracellular space] <=> 2',3'-Cyclic UMP [periplasm] | several | - | - | -
3 hydroxyphenylacetic acid transport via diffusion extracellular to periplasm | 3 Hydroxyphenylacetic acid [extracellular space] <=> 3 Hydroxyphenylacetic acid [periplasm] | several | - | ST2767728157 | -
4-aminobutyrate transport via diffusion (extracellular to periplasm) | 4-Aminobutanoate [extracellular space] <=> 4-Aminobutanoate [periplasm] | several | - | - | -
N-Acetyl-D-glucosamine transport via diffusion (extracellular to periplasm) | N-Acetyl-D-glucosamine [extracellular space] <=> N-Acetyl-D-glucosamine [periplasm] | several | - | - | -
Acetate transport via diffusion (extracellular to periplasm) | Acetate [periplasm] => Acetate [extracellular space] | several | - | ST2767726110 | -
Adenine transport via diffusion (extracellular to periplasm) | Adenine [extracellular space] <=> Adenine [periplasm] | several | - | - | -
Alpha-ketoglutarate transport via diffusion (extracellular to periplasm) | 2-Oxoglutarate [extracellular space] <=> 2-Oxoglutarate [periplasm] | several | - | - | -
L-alanine transport via diffusion (extracellular to periplasm) | L-Alanine [extracellular space] <=> L-Alanine [periplasm] | several | - | - | -
GlcNAc-anhMurNAc transport via diffusion (extracellular to periplasm) | N-Acetyl-D-glucosamine(anhydrous)N-Acetylmuramic acid [extracellular space] <=> N-Acetyl-D-glucosamine(anhydrous)N-Acetylmuramic acid [periplasm] | several | - | - | -
Arsenite transport via diffusion (extracellular to periplasm) | Arsenite [extracellular space] <=> Arsenite [periplasm] | several | - | - | -
L-aspartate transport via diffusion (extracellular to periplasm) | L-Aspartate [extracellular space] <=> L-Aspartate [periplasm] | several | - | - | -
Butanesulfonate transport via diffusion (extracellular to periplasm) | Butanesulfonate [extracellular space] <=> Butanesulfonate [periplasm] | several | - | ST2767726110 | -
Butyrate transport via diffusion (extracellular to periplasm) | Butyrate (n-C4:0) [extracellular space] <=> Butyrate (n-C4:0) [periplasm] | several | - | ST2767726110 | -
Calcium (Ca+2) transport via diffusion (extracellular to periplasm) | Calcium [extracellular space] <=> Calcium [periplasm] | several | 3.6.3.8 | ST2767726110 | -
Cadmium (Cd+2) transport via diffusion (extracellular to periplasm) | Cadmium [extracellular space] <=> Cadmium [periplasm] | several | - | ST2767726110 | -
Citrate transport via diffusion (extracellular to periplasm) | Citrate [extracellular space] <=> Citrate [periplasm] | several | - | - | -
Cellobiose transport transport via diffusion extracellular to periplasm | Cellobiose [extracellular space] <=> Cellobiose [periplasm] | several | - | ST2767728157 | -
Cellobiose transport via permease | Cellobiose [periplasm] => Cellobiose [cytosol] | several | - | - | -
Chloride (Cl-1) transport via diffusion (extracellular to periplasm) | Chloride [extracellular space] <=> Chloride [periplasm] | several | - | ST2767726110 | -
CO2 transport via diffusion (extracellular to periplasm) | CO2 [extracellular space] <=> CO2 [periplasm] | several | - | ST2767726110 | -
Cobalt (Co+2) transport via diffusion (extracellular to periplasm) | Co2+ [extracellular space] <=> Co2+ [periplasm] | several | - | ST2767726110 | -
L-carnitine transport via diffusion (extracellular to periplasm) | L-Carnitine [extracellular space] <=> L-Carnitine [periplasm] | several | - | - | -
Copper (Cu+2) transport via diffusion (extracellular to periplasm) | Cu2+ [extracellular space] <=> Cu2+ [periplasm] | several | - | ST2767726110 | -
Copper (Cu+1) transport via diffusion (extracellular to periplasm) | Cu+ [extracellular space] <=> Cu+ [periplasm] | several | - | ST2767726110 | -
D-arabinose transport via diffusion (extracellular to periplasm) | D Arabinose [extracellular space] <=> D Arabinose [periplasm] | several | - | ST2767728157 | -
Decanoate transport via diffusion (extracellular to periplasm) | Decanoate (n-C10:0) [extracellular space] <=> Decanoate (n-C10:0) [periplasm] | several | - | - | -
Ethanesulfonate transport via diffusion (extracellular to periplasm) | Ethanesulfonate [extracellular space] <=> Ethanesulfonate [periplasm] | several | - | ST2767726110 | -
Ethanol transport via diffusion (extracellular to periplasm) | Ethanol [extracellular space] <=> Ethanol [periplasm] | several | - | ST2767726110 | -
Iron (II) transport via diffusion (extracellular to periplasm) | Fe2+ [extracellular space] <=> Fe2+ [periplasm] | several | - | ST2767726110 | -
Iron (III) transport via diffusion (extracellular to periplasm) | Fe3+ [extracellular space] <=> Fe3+ [periplasm] | several | - | ST2767726110 | -
Formate transport via diffusion (extracellular to periplasm) | Formate [extracellular space] <=> Formate [periplasm] | several | - | ST2767726110 | -
Glycero-3-phosphocholine transport via diffusion (extracellular to periplasm) | Sn-Glycero-3-phosphocholine [extracellular space] <=> Sn-Glycero-3-phosphocholine [periplasm] | several | - | - | -
Glycero-3-phospho-1-inositol transport via diffusion (extracellular to periplasm) | Sn-Glycero-3-phospho-1-inositol [extracellular space] <=> Sn-Glycero-3-phospho-1-inositol [periplasm] | several | - | - | -
Glycerophosphserine transport via diffusion (extracellular to periplasm) | Glycerophosphoserine [extracellular space] <=> Glycerophosphoserine [periplasm] | several | - | - | -
Galactitol transport via diffusion (extracellular to periplasm) | Galactitol [extracellular space] <=> Galactitol [periplasm] | several | - | - | -
D-galacturonate transport via diffusion (extracellular to periplasm) | D-Galacturonate [extracellular space] <=> D-Galacturonate [periplasm] | several | - | ST2767726110 | -
D-glucuronat transport via diffusion (extracellular to periplasm) | D-Glucuronate [extracellular space] <=> D-Glucuronate [periplasm] | several | - | ST2767726110 | -
Glycine betaine transport via diffusion (extracellular to periplasm) | Glycine betaine [extracellular space] <=> Glycine betaine [periplasm] | several | - | - | -
Glycerol-2-phosphate transport via diffusion (extracellular to periplasm) | Glycerol 2-phosphate [extracellular space] <=> Glycerol 2-phosphate [periplasm] | several | - | - | -
Glycerol transport via diffusion (extracellular to periplasm) | Glycerol [extracellular space] <=> Glycerol [periplasm] | several | - | ST2767726110 | -
Guanosine transport via diffusion (extracellular to periplasm) | Guanosine [extracellular space] <=> Guanosine [periplasm] | several | - | - | -
H2O transport via diffusion (extracellular to periplasm) | H2O [extracellular space] <=> H2O [periplasm] | several | - | G_ST2767726110 (can also be spontaneous) | -
Hydrogen transport via diffusion (extracellular to periplasm) | H2 [extracellular space] <=> H2 [periplasm] | several | - | ST2767726110 | -
L-histidine transport via diffusion (extracellular to periplasm) | L-Histidine [extracellular space] <=> L-Histidine [periplasm] | several | - | - | -
Proton transport via diffusion (extracellular to periplasm) | H+ [extracellular space] <=> H+ [periplasm] | several | - | ST2767726110 | -
Hypoxanthine transport via diffusion (extracellular to periplasm) | Hypoxanthine [extracellular space] <=> Hypoxanthine [periplasm] | several | - | ST2767726110 | -
Citrate transport via diffusion extracellular to periplasm | Isocitrate [extracellular space] <=> Isocitrate [periplasm] | several | - | - | -
L-isoleucine transport via diffusion (extracellular to periplasm) | L-Isoleucine [extracellular space] <=> L-Isoleucine [periplasm] | several | - | ST2767726110 | -
Inositol transport via diffusion (extracellular to periplasm) | Myo-Inositol [extracellular space] <=> Myo-Inositol [periplasm] | several | - | - | -
Isethionate transport via diffusion (extracellular to periplasm) | Isethionic acid [extracellular space] <=> Isethionic acid [periplasm] | several | - | ST2767726110 | -
Potassium transport via diffusion (extracellular to periplasm) | Potassium [extracellular space] <=> Potassium [periplasm] | several | - | ST2767726110 | -
L-leucine transport via diffusion (extracellular to periplasm) | L-Leucine [extracellular space] <=> L-Leucine [periplasm] | several | - | ST2767726110 | -
L-lysine transport via diffusion (extracellular to periplasm) | L-Lysine [extracellular space] <=> L-Lysine [periplasm] | several | - | ST2767726110 | -
Methanol transport via diffusion (extracellular to periplasm) | Methanol [extracellular space] <=> Methanol [periplasm] | several | - | ST2767726110 | -
Magnesium (Mg+2) transport via diffusion (extracellular to periplasm) | Magnesium [extracellular space] <=> Magnesium [periplasm] | several | - | ST2767726110 | -
Manganese (Mn+2) transport via diffusion (extracellular to periplasm) | Mn2+ [extracellular space] <=> Mn2+ [periplasm] | several | - | ST2767726110 | -
Molybdate transport via diffusion (extracellular to periplasm) | Molybdate [extracellular space] <=> Molybdate [periplasm] | several | - | ST2767726110 | -
Methanesulfonate transport via diffusion (extracellular to periplasm) | Methanesulfonate [extracellular space] <=> Methanesulfonate [periplasm] | several | - | ST2767726110 | -
Sodium transport via diffusion (extracellular to periplasm) | Sodium [extracellular space] <=> Sodium [periplasm] | several | - | ST2767726110 | -
Ammonia transport via diffusion (extracellular to periplasm) | Ammonium [extracellular space] <=> Ammonium [periplasm] | several | - | G_ST2767726110 (can also be spontaneous) | -
Nickel transport via diffusion (extracellular to periplasm) | Nickel [extracellular space] <=> Nickel [periplasm] | several | - | ST2767726110 | -
Nitrite transport via diffusion (extracellular to periplasm) | Nitrite [extracellular space] <=> Nitrite [periplasm] | several | - | ST2767726110 | -
Nitrate transport via diffusion (extracellular to periplasm) | Nitrate [extracellular space] <=> Nitrate [periplasm] | several | - | ST2767726110 | -
Octanoate transport via diffusion (extracellular to periplasm) | Octanoate (n-C8:0) [extracellular space] <=> Octanoate (n-C8:0) [periplasm] | several | - | - | -
Ornithine transport via diffusion (extracellular to periplasm) | Ornithine [extracellular space] <=> Ornithine [periplasm] | several | - | - | -
Phosphate transport via diffusion (extracellular to periplasm) | Phosphate [extracellular space] <=> Phosphate [periplasm] | several | - | ST2767726110 | -
Propionate transport via diffusion | Propionate (n-C3:0) [periplasm] => Propionate (n-C3:0) [extracellular space] | several | - | ST2767726110 | -
L-Prolinylglycine transport via diffusion (extracellular to periplasm) | L-Prolinylglycine [extracellular space] <=> L-Prolinylglycine [periplasm] | several | - | - | -
Pyruvate transport via diffusion (extracellular to periplasm) | Pyruvate [periplasm] => Pyruvate [extracellular space] | several | - | ST2767726110 | -
Raffinose transport transport via diffusion extracellular to periplasm | Raffinose [extracellular space] <=> Raffinose [periplasm] | several | - | ST2767728157 | -
Ribose transport via diffusion (extracellular to periplasm) | D-Ribose [periplasm] => D-Ribose [extracellular space] | several | - | - | -
Salicin transport transport via diffusion extracellular to periplasm | Salicin [periplasm] => Salicin [extracellular space] | several | - | ST2767728157 | -
Shikimate transport via diffusion (extracellular to periplasm) | Shikimate [extracellular space] <=> Shikimate [periplasm] | several | - | - | -
Sulfite transport via diffusion (extracellular to periplasm) | Sulfite [extracellular space] <=> Sulfite [periplasm] | several | - | ST2767726110 | -
Sulfate transport via diffusion (extracellular to periplasm) | Sulfate [extracellular space] <=> Sulfate [periplasm] | several | - | ST2767726110 | -
Sucrose transport transport via diffusion (extracellular to periplasm) | Sucrose [extracellular space] <=> Sucrose [periplasm] | several | - | - | -
Sulfoaceate transport via diffusion (extracellular to periplasm) | Sulfoacetate [extracellular space] <=> Sulfoacetate [periplasm] | several | - | ST2767726110 | -
D-tartrate transport via diffusion (extracellular to periplasm) | D-tartrate [extracellular space] <=> D-tartrate [periplasm] | several | - | - | -
Taurine transport via diffusion (extracellular to periplasm) | Taurine [extracellular space] <=> Taurine [periplasm] | several | - | ST2767726110 | -
Thiosulfate transport via diffusion (extracellular to periplasm) | Thiosulfate [extracellular space] <=> Thiosulfate [periplasm] | several | - | ST2767726110 | -
UMP transport via diffusion (extracellular to periplasm) | UMP [periplasm] => UMP [extracellular space] | several | - | - | -
Uracil transport via diffusion (extracellular to periplasm) | Uracil [extracellular space] <=> Uracil [periplasm] | several | - | - | -
L-valine transport via diffusion (extracellular to periplasm) | L-Valine [extracellular space] <=> L-Valine [periplasm] | several | - | ST2767726110 | -
D-xylose transport via diffusion (extracellular to periplasm) | D-Xylose [extracellular space] <=> D-Xylose [periplasm] | several | - | - | -
Zinc (Zn+2) transport via diffusion (extracellular to periplasm) | Zinc [extracellular space] <=> Zinc [periplasm] | several | - | ST2767726110 | -
D Tagatose transport via diffusion extracellular to periplasm | D-Tagatose [extracellular space] <=> D-Tagatose [periplasm] | several | - | - | -

Genes: ST2767728157, ST2767726110, G_ST2767726110

Subsystem: Transport, Outer Membrane Porin